Pathway: Cysteine and methionine metabolism - Mycobacterium tuberculosis variant bovis BCG ATCC 35743
KEGG pathway mbx00270
Organism: Mycobacterium tuberculosis variant bovis BCG ATCC 35743 (Prokaryotes > Bacteria > Actinomycetota > Mycobacterium)
Genes are placed on KEGG's reference pathway by orthology. The organism may not use every step.
Class: Metabolism > Amino acid metabolism

Cysteine and methionine are sulfur-containing amino acids. Cysteine is synthesized from serine through different pathways in different organism groups. In bacteria and plants, cysteine is converted from serine (via acetylserine) by transfer of hydrogen sulfide. In animals, methionine-derived homocysteine is used as sulfur source and its condensation product with serine (cystathionine) is converted to cysteine. Cysteine is metabolized to pyruvate in multiple routes. Methionine is an essential amino acid, which animals cannot synthesize. In bacteria and plants, methionine is synthesized from aspartate. S-Adenosylmethionine (SAM), synthesized from methionine and ATP, is a methyl group donor in many important transfer reactions including DNA methylation for regulation of gene expression. SAM may also be used to regenerate methionine in the methionine salvage pathway.

[Methionine biosynthesis, aspartate => homoserine => methionine (module M00017, complete in this genome)]
(1) L-Aspartate => 4-Phospho-L-aspartate. ATP + L-Aspartate <=> ADP + 4-Phospho-L-aspartate (R00480, EC 2.7.2.4). Catalysed by aspartate kinase: BCGT_3571.
(2) 4-Phospho-L-aspartate => L-Aspartate 4-semialdehyde. L-Aspartate 4-semialdehyde + Orthophosphate + NADP+ <=> 4-Phospho-L-aspartate + NADPH + H+ (R02291, EC 1.2.1.11). Catalysed by aspartate-semialdehyde dehydrogenase: BCGT_3570.
(3) L-Aspartate 4-semialdehyde <=> L-Homoserine. L-Homoserine + NAD+ <=> L-Aspartate 4-semialdehyde + NADH + H+ (R01773, EC 1.1.1.3). Catalysed by homoserine dehydrogenase: BCGT_1127. Alternatively: L-Homoserine + NADP+ <=> L-Aspartate 4-semialdehyde + NADPH + H+ (R01775, EC 1.1.1.3). Catalysed by homoserine dehydrogenase: BCGT_1127.
(4) L-Homoserine <=> O-Succinyl-L-homoserine. Succinyl-CoA + L-Homoserine <=> CoA + O-Succinyl-L-homoserine (R01777, EC 2.3.1.46). Catalysed by homoserine O-acetyltransferase/O-succinyltransferase: BCGT_3208.
(5) O-Succinyl-L-homoserine => L-Cystathionine. O-Succinyl-L-homoserine + L-Cysteine <=> L-Cystathionine + Succinate (R03260, EC 2.5.1.48). Catalysed by cystathionine gamma-synthase: BCGT_0898.
(6) From the product of step 3: L-Homoserine => O-Phospho-L-homoserine. ATP + L-Homoserine <=> ADP + O-Phospho-L-homoserine (R01771, EC 2.7.1.39). Catalysed by homoserine kinase: BCGT_1129.
(7) O-Phospho-L-homoserine => L-Cystathionine. Reaction R13363. No gene is listed for this step.
(8) L-Cystathionine => L-Homocysteine. L-Cystathionine + H2O <=> L-Homocysteine + Ammonia + Pyruvate (R01286, EC 4.4.1.13). Catalysed by cysteine-S-conjugate beta-lyase: BCGT_2115, BCGT_3870.
(9) L-Homocysteine => L-Methionine. 5-Methyltetrahydrofolate + L-Homocysteine <=> Tetrahydrofolate + L-Methionine (R00946, EC 2.1.1.13). Catalysed by 5-methyltetrahydrofolate--homocysteine methyltransferase: BCGT_1944. Alternatively: 5-Methyltetrahydropteroyltri-L-glutamate + L-Homocysteine <=> Tetrahydropteroyltri-L-glutamate + L-Methionine (R04405, EC 2.1.1.14). Catalysed by 5-methyltetrahydropteroyltriglutamate--homocysteine methyltransferase: BCGT_0961.

[Cysteine biosynthesis, serine => cysteine (module M00021, complete in this genome)]
(1) L-Serine <=> O-Acetyl-L-serine. L-Serine + Acetyl-CoA <=> O-Acetyl-L-serine + CoA (R00586, EC 2.3.1.30). Catalysed by serine O-acetyltransferase: BCGT_2166.
(2) O-Acetyl-L-serine + Hydrogen sulfide => L-Cysteine. O-Acetyl-L-serine + Hydrogen sulfide <=> L-Cysteine + Acetate (R00897, EC 2.5.1.47). Catalysed by cysteine synthase: BCGT_2165, BCGT_3546.

[Methionine degradation (module M00035, partly present)]
(1) L-Methionine => S-Adenosyl-L-methionine. Orthophosphate + Diphosphate + S-Adenosyl-L-methionine <=> ATP + L-Methionine + H2O (R00177, EC 2.5.1.6). Catalysed by S-adenosylmethionine synthetase: BCGT_1226.
(2) S-Adenosyl-L-methionine => S-Adenosyl-L-homocysteine. Reaction R04858. No gene is listed for this step.
(3) S-Adenosyl-L-homocysteine => L-Homocysteine. S-Adenosyl-L-homocysteine + H2O <=> Adenosine + L-Homocysteine (R00192, EC 3.13.2.1). Catalysed by adenosylhomocysteinase: BCGT_3115.
(4) L-Serine + L-Homocysteine => L-Cystathionine. L-Serine + L-Homocysteine <=> L-Cystathionine + H2O (R01290, EC 4.2.1.22). Catalysed by cystathionine beta-synthase: BCGT_0896.

[Further reactions]
- S-Adenosylmethioninamine => 5'-Methylthioadenosine. S-Adenosylmethioninamine + Putrescine <=> 5'-Methylthioadenosine + Spermidine (R01920, EC 2.5.1.16). Catalysed by spermidine synthase: BCGT_2446.
- 5'-Methylthioadenosine => 5-Methylthio-D-ribose. 5'-Methylthioadenosine + H2O <=> Adenine + 5-Methylthio-D-ribose (R01401, EC 3.2.2.9). Catalysed by adenosylhomocysteine nucleosidase: BCGT_3887.
- 5'-Methylthioadenosine => S-Methyl-5-thio-D-ribose 1-phosphate. 5'-Methylthioadenosine + Orthophosphate <=> Adenine + S-Methyl-5-thio-D-ribose 1-phosphate (R01402, EC 2.4.2.28). Catalysed by 5'-methylthioadenosine phosphorylase: BCGT_0319; purine-nucleoside/S-methyl-5'-thioadenosine phosphorylase / adenosine deaminase: BCGT_1971.
- S-Adenosyl-L-homocysteine => S-Ribosyl-L-homocysteine. S-Adenosyl-L-homocysteine + H2O <=> S-Ribosyl-L-homocysteine + Adenine (R00194, EC 3.2.2.9). Catalysed by adenosylhomocysteine nucleosidase: BCGT_3887.
- Methanethiol => L-Methionine. O-Acetyl-L-homoserine + Methanethiol <=> L-Methionine + Acetate (R00651, EC 2.5.1.49). Catalysed by O-acetylhomoserine (thiol)-lyase: BCGT_3207.
- L-Homocysteine => L-Methionine. S-Methyl-L-methionine + L-Homocysteine <=> 2 L-Methionine (R11063, EC 2.1.1.10). Catalysed by homocysteine S-methyltransferase: BCGT_2291.
- L-Homoserine => O-Acetyl-L-homoserine. Acetyl-CoA + L-Homoserine <=> CoA + O-Acetyl-L-homoserine (R01776, EC 2.3.1.31). Catalysed by homoserine O-acetyltransferase/O-succinyltransferase: BCGT_3208.
- O-Acetyl-L-homoserine => L-Homocysteine. O-Acetyl-L-homoserine + Hydrogen sulfide <=> L-Homocysteine + Acetate (R01287, EC 2.5.1.49). Catalysed by O-acetylhomoserine (thiol)-lyase: BCGT_3207.
- O-Acetyl-L-homoserine => L-Homocysteine. O-Acetyl-L-homoserine + Thiosulfate + Thioredoxin + H+ <=> L-Homocysteine + Sulfite + Thioredoxin disulfide + Acetate (R02026). Catalysed by cystathionine gamma-synthase: BCGT_0898; O-acetylhomoserine (thiol)-lyase: BCGT_3207.
- O-Acetyl-L-homoserine => L-Cystathionine. O-Acetyl-L-homoserine + L-Cysteine <=> L-Cystathionine + Acetate (R03217, EC 2.5.1.48). Catalysed by cystathionine gamma-synthase: BCGT_0898.
- O-Succinyl-L-homoserine => 2-Oxobutanoate. O-Succinyl-L-homoserine + H2O <=> 2-Oxobutanoate + Succinate + Ammonia (R00999, EC 2.5.1.48). Catalysed by cystathionine gamma-synthase: BCGT_0898.
- 2-Oxobutanoate <=> (S)-2-Aminobutanoate. (S)-2-Aminobutanoate + 2-Oxoglutarate <=> 2-Oxobutanoate + L-Glutamate (R10991, EC 2.6.1.42). Catalysed by branched-chain amino acid aminotransferase: BCGT_2027.
- (S)-2-Aminobutanoate => gamma-L-Glutamyl-L-2-aminobutyrate. ATP + L-Glutamate + (S)-2-Aminobutanoate <=> ADP + Orthophosphate + gamma-L-Glutamyl-L-2-aminobutyrate (R10993, EC 6.3.2.2). Catalysed by glutamate---cysteine ligase: BCGT_3566.
- O-Succinyl-L-homoserine => L-Homocysteine. O-Succinyl-L-homoserine + Hydrogen sulfide <=> L-Homocysteine + Succinate (R01288, EC 2.5.1.48, 2.5.1.-). Catalysed by cystathionine gamma-synthase: BCGT_0898; O-succinylhomoserine sulfhydrylase: BCGT_0161.
- L-Cysteine <=> Pyruvate. L-Cysteine + H2O <=> Hydrogen sulfide + Pyruvate + Ammonia (R00782, EC 4.4.1.13). Catalysed by cysteine-S-conjugate beta-lyase: BCGT_2115, BCGT_3870.
- Mercaptopyruvate => Pyruvate. Mercaptopyruvate + Thioredoxin <=> Hydrogen sulfide + Pyruvate + Thioredoxin disulfide (R03105, EC 2.8.1.2). Catalysed by thiosulfate/3-mercaptopyruvate sulfurtransferase: BCGT_0615, BCGT_2113, BCGT_2968.
- L-Cystine => Thiocysteine. L-Cystine + H2O <=> Pyruvate + Ammonia + Thiocysteine (R02408, EC 4.4.1.13). Catalysed by cysteine-S-conjugate beta-lyase: BCGT_2115, BCGT_3870.
- L-Serine => Dehydroalanine. L-Serine <=> Dehydroalanine + H2O (R00590, EC 4.3.1.17). Catalysed by L-serine dehydratase: BCGT_3862.
- O-Phospho-L-serine <=> 3-Phosphonooxypyruvate. O-Phospho-L-serine + 2-Oxoglutarate <=> 3-Phosphonooxypyruvate + L-Glutamate (R04173, EC 2.6.1.52). Catalysed by phosphoserine aminotransferase: BCGT_0691.
- 3-Phosphonooxypyruvate <=> 3-Phospho-D-glycerate. 3-Phospho-D-glycerate + NAD+ <=> 3-Phosphonooxypyruvate + NADH + H+ (R01513, EC 1.1.1.95). Catalysed by D-3-phosphoglycerate dehydrogenase / 2-oxoglutarate reductase: BCGT_2836, BCGT_0522.
- O-Phospho-L-serine => L-Cysteine. O-Phospho-L-serine + Hydrogen sulfide <=> L-Cysteine + Orthophosphate (R07274, EC 2.5.1.47). Catalysed by cysteine synthase: BCGT_2165, BCGT_3546.
- O-Phospho-L-serine => S-Sulfo-L-cysteine. O-Phospho-L-serine + Thiosulfate <=> S-Sulfo-L-cysteine + Orthophosphate (R12092, EC 2.8.5.1). Catalysed by S-sulfo-L-cysteine synthase (3-phospho-L-serine-dependent): BCGT_0654.
- (2R)-3-Sulfolactate <=> 3-Sulfopyruvate. (2R)-3-Sulfolactate + NAD+ <=> 3-Sulfopyruvate + NADH + H+ (R07136, EC 1.1.1.37). Catalysed by malate dehydrogenase: BCGT_1072.

[Compounds on the reference map, across all species]
S-Adenosyl-L-methionine; S-Adenosyl-L-homocysteine; Pyruvate; L-Alanine; L-Aspartate; Glutathione; Sulfate; L-Serine; L-Methionine; Sulfite; L-Cysteine; 2-Oxobutanoate; L-Homocysteine; 5'-Methylthioadenosine; 3-Phospho-D-glycerate; L-Homoserine; Hydrogen sulfide; Methanethiol; L-Aspartate 4-semialdehyde; L-Cystine; L-Cysteate; 3-Sulfino-L-alanine; D-Cysteine; Mercaptopyruvate; O-Acetyl-L-serine; O-Phospho-L-serine; O-Acetyl-L-homoserine; O-Phospho-L-homoserine; O-Succinyl-L-homoserine; S-Adenosylmethioninamine; 4-Methylthio-2-oxobutanoic acid; 1-Aminocyclopropane-1-carboxylate; L-Homocystine; Thiocysteine; Dehydroalanine; L-Cystathionine; (S)-2-Aminobutanoate; L-Methionine S-oxide; 4-Phospho-L-aspartate; 5-Methylthio-D-ribose; N-Formylmethionine; 3-Phosphonooxypyruvate; S-Inosyl-L-homocysteine; S-Ribosyl-L-homocysteine; S-Methyl-5-thio-D-ribose 1-phosphate; S-Methyl-5-thio-D-ribulose 1-phosphate; Nicotianamine; Aminoacyl-L-methionine; S-Glutathionyl-L-cysteine; 3-Sulfinylpyruvate; 3-Sulfopyruvate; 3-Mercaptolactate; S-Sulfo-L-cysteine; Ethylene; 3-(Methylthio)propanoate; Sulfur dioxide; 1-Deoxy-D-xylulose 5-phosphate; HSO3-; (S)-3-Sulfolactate; (2R)-3-Sulfolactate; 1,2-Dihydroxy-5-(methylthio)pent-1-en-3-one; 2,3-Diketo-5-methylthiopentyl-1-phosphate; 2-Hydroxy-3-keto-5-methylthiopentenyl-1-phosphate; N-Acyl-L-homoserine lactone; 5'-S-Methyl-5'-thioinosine; gamma-L-Glutamyl-L-2-aminobutyrate; Ophthalmate; S-Methyl-1-thio-D-xylulose 5-phosphate

[Modules complete in this genome]
- Cysteine biosynthesis, serine => cysteine (M00021)
- Methionine biosynthesis, aspartate => homoserine => methionine (M00017)

[Related pathways]
- Glycolysis / Gluconeogenesis; Alanine, aspartate and glutamate metabolism; Glycine, serine and threonine metabolism; Valine, leucine and isoleucine biosynthesis; Taurine and hypotaurine metabolism; Glutathione metabolism; Pyruvate metabolism; Propanoate metabolism; Pantothenate and CoA biosynthesis; Terpenoid backbone biosynthesis; Sulfur metabolism
